bin30.fa_assembly.RAST.mdl (vicru93/Community-scale-metabolic-modelling-in-AD): Citrate cycle (TCA cycle)
Organism: an organism or community that the file does not name
3 reactions and 2 genes.
The model file names no subsystems; reactions are grouped by the subsystem or pathway that their identifiers have in BiGG, VMH, KEGG or MetaCyc, so a group may be only a fragment of its pathway.

reaction | equation | compartment | EC | gene rule | PMID
rxn14048_c0: 2-oxoglutarate:ferredoxin oxidoreductase (decarboxylating) | CoA + 2-Oxoglutarate + 2 Oxidizedferredoxin => CO2 + H+ + Succinyl-CoA + 2 Reducedferredoxin | cytosol | 1.2.7.3 | bin30.fa_assembly.RAST.CDS.375 and bin30.fa_assembly.RAST.CDS.374 | -
rxn00257_c0: acetyl-CoA:oxaloacetate C-acetyltransferase [(pro-S)-carboxymethyl-forming, ADP-phosphorylating] | Citrate + ATP + CoA => ADP + Phosphate + Acetyl-CoA + Oxaloacetate | cytosol | 2.3.3.8 | - | -
rxn00285_c0: Succinate:CoA ligase (ADP-forming) | ATP + CoA + Succinate => ADP + Phosphate + Succinyl-CoA | cytosol | 6.2.1.5 | - | -

Genes: bin30.fa_assembly.RAST.CDS.375, bin30.fa_assembly.RAST.CDS.374